Pathway: Metabolic pathways - Cronobacter sakazakii ATCC BAA-894 (part 4 of 9)
KEGG pathway esa01100
Organism: Cronobacter sakazakii ATCC BAA-894 (Prokaryotes > Bacteria > Enterobacteria > Cronobacter)
Projected from a reference pathway through KEGG orthologs, so not all of it need apply to this organism.

Adenine ribonucleotide degradation, AMP => Urate (module M00958, complete in this genome)
6. Hypoxanthine <=> Xanthine. Hypoxanthine + NAD+ + H2O <=> Xanthine + NADH + H+ (R01768, EC 1.17.1.4). Catalysed by xanthine dehydrogenase YagR molybdenum-binding subunit: ESA_04146; xanthine dehydrogenase YagS FAD-binding subunit: ESA_04145; xanthine dehydrogenase YagT iron-sulfur-binding subunit: ESA_04143.
7. Xanthine <=> Urate. Xanthine + NAD+ + H2O <=> Urate + NADH + H+ (R02103, EC 1.17.1.4). Catalysed by xanthine dehydrogenase YagR molybdenum-binding subunit: ESA_04146; xanthine dehydrogenase YagS FAD-binding subunit: ESA_04145; xanthine dehydrogenase YagT iron-sulfur-binding subunit: ESA_04143.

Ornithine biosynthesis, glutamate => ornithine (module M00028, complete in this genome)
1. L-Glutamate <=> N-Acetyl-L-glutamate. Acetyl-CoA + L-Glutamate <=> CoA + N-Acetyl-L-glutamate (R00259, EC 2.3.1.1). Catalysed by amino-acid N-acetyltransferase: ESA_00491.
2. N-Acetyl-L-glutamate <=> N-Acetyl-L-glutamate 5-phosphate. ATP + N-Acetyl-L-glutamate <=> ADP + N-Acetyl-L-glutamate 5-phosphate (R02649, EC 2.7.2.8). Catalysed by acetylglutamate kinase: ESA_03808.
3. N-Acetyl-L-glutamate 5-phosphate <=> N-Acetyl-L-glutamate 5-semialdehyde. N-Acetyl-L-glutamate 5-semialdehyde + Orthophosphate + NADP+ <=> N-Acetyl-L-glutamate 5-phosphate + NADPH + H+ (R03443, EC 1.2.1.38). Catalysed by N-acetyl-gamma-glutamyl-phosphate reductase: ESA_03809.
4. N-Acetyl-L-glutamate 5-semialdehyde <=> N-Acetylornithine. N-Acetylornithine + 2-Oxoglutarate <=> N-Acetyl-L-glutamate 5-semialdehyde + L-Glutamate (R02283, EC 2.6.1.11). Catalysed by acetylornithine/N-succinyldiaminopimelate aminotransferase: ESA_04374.
5. N-Acetylornithine <=> L-Ornithine. N-Acetylornithine + H2O <=> Acetate + L-Ornithine (R00669, EC 3.5.1.16). Catalysed by acetylornithine deacetylase: ESA_03810.

Guanine ribonucleotide biosynthesis, IMP => GDP,GTP (module M00050, complete in this genome)
1. IMP <=> Xanthosine 5'-phosphate. IMP + NAD+ + H2O <=> Xanthosine 5'-phosphate + NADH + H+ (R01130, EC 1.1.1.205). Catalysed by IMP dehydrogenase: ESA_00754.
2. Xanthosine 5'-phosphate <=> GMP. ATP + Xanthosine 5'-phosphate + Ammonia <=> AMP + Diphosphate + GMP (R01230, EC 6.3.5.2). Catalysed by GMP synthase (glutamine-hydrolysing): ESA_00755. Alternatively: ATP + Xanthosine 5'-phosphate + L-Glutamine + H2O <=> AMP + Diphosphate + GMP + L-Glutamate (R01231, EC 6.3.5.2). Catalysed by GMP synthase (glutamine-hydrolysing): ESA_00755.
3. GMP <=> GDP. ATP + GMP <=> ADP + GDP (R00332, EC 2.7.4.8). Catalysed by guanylate kinase: ESA_04078.
4. GDP <=> GTP. ATP + GDP <=> ADP + GTP (R00330, EC 2.7.4.6). Catalysed by nucleoside-diphosphate kinase: ESA_00739.

Pyrimidine ribonucleotide biosynthesis, UMP => UDP/UTP,CDP/CTP (module M00052, complete in this genome)
1. UMP <=> UDP. ATP + UMP <=> ADP + UDP (R00158, EC 2.7.4.22). Catalysed by uridylate kinase: ESA_03171.
2. UDP <=> UTP. ATP + UDP <=> ADP + UTP (R00156, EC 2.7.4.6). Catalysed by nucleoside-diphosphate kinase: ESA_00739.
3. UTP <=> CTP. ATP + UTP + Ammonia <=> ADP + Orthophosphate + CTP (R00571, EC 6.3.4.2). Catalysed by CTP synthase: ESA_00521. Alternatively: ATP + UTP + L-Glutamine + H2O <=> ADP + Orthophosphate + CTP + L-Glutamate (R00573, EC 6.3.4.2). Catalysed by CTP synthase: ESA_00521.
4. CTP <=> CDP. ATP + CDP <=> ADP + CTP (R00570, EC 2.7.4.6). Catalysed by nucleoside-diphosphate kinase: ESA_00739.

GABA biosynthesis, prokaryotes, putrescine => GABA (module M00136, complete in this genome)
1. Putrescine <=> gamma-L-Glutamylputrescine. ATP + L-Glutamate + Putrescine <=> ADP + Orthophosphate + gamma-L-Glutamylputrescine (R07414, EC 6.3.1.11). Catalysed by gamma-glutamylputrescine synthase: ESA_02078, ESA_04256.
2. gamma-L-Glutamylputrescine <=> gamma-Glutamyl-gamma-aminobutyraldehyde. gamma-L-Glutamylputrescine + H2O + Oxygen <=> gamma-Glutamyl-gamma-aminobutyraldehyde + Ammonia + Hydrogen peroxide (R07415, EC 1.4.3.-). Catalysed by gamma-glutamylputrescine oxidase: ESA_02083.
3. gamma-Glutamyl-gamma-aminobutyraldehyde <=> 4-(L-gamma-Glutamylamino)butanoate. gamma-Glutamyl-gamma-aminobutyraldehyde + NAD+ + H2O <=> 4-(L-gamma-Glutamylamino)butanoate + NADH + H+ (R07417, EC 1.2.1.99). Catalysed by 4-(gamma-glutamylamino)butanal dehydrogenase: ESA_02082. Alternatively: gamma-Glutamyl-gamma-aminobutyraldehyde + NADP+ + H2O <=> 4-(L-gamma-Glutamylamino)butanoate + NADPH + H+ (R07418, EC 1.2.1.99). Catalysed by 4-(gamma-glutamylamino)butanal dehydrogenase: ESA_02082.
4. 4-(L-gamma-Glutamylamino)butanoate <=> 4-Aminobutanoate. 4-(L-gamma-Glutamylamino)butanoate + H2O <=> 4-Aminobutanoate + L-Glutamate (R07419, EC 3.5.1.94). Catalysed by gamma-glutamyl-gamma-aminobutyrate hydrolase: ESA_01202, ESA_02079.

Glucuronate degradation, glucuronate => pyruvate + glyceraldehyde-3P (module M00061, complete in this genome)
1. D-Glucuronate <=> D-Fructuronate (R01482, EC 5.3.1.12). Catalysed by glucuronate isomerase: ESA_03503.
2. D-Fructuronate <=> D-Mannonate. D-Mannonate + NAD+ <=> D-Fructuronate + NADH + H+ (R02454, EC 1.1.1.57). Catalysed by fructuronate reductase: ESA_01754.
3. D-Mannonate <=> 2-Dehydro-3-deoxy-D-gluconate. D-Mannonate <=> 2-Dehydro-3-deoxy-D-gluconate + H2O (R05606, EC 4.2.1.8). Catalysed by mannonate dehydratase: ESA_01068; mannonate dehydratase: ESA_01752, ESA_pESA3p05473.
4. 2-Dehydro-3-deoxy-D-gluconate <=> 2-Dehydro-3-deoxy-6-phospho-D-gluconate. ATP + 2-Dehydro-3-deoxy-D-gluconate <=> ADP + 2-Dehydro-3-deoxy-6-phospho-D-gluconate (R01541, EC 2.7.1.45). Catalysed by 2-dehydro-3-deoxygluconokinase: ESA_04177, ESA_04211.
5. 2-Dehydro-3-deoxy-6-phospho-D-gluconate <=> Pyruvate + D-Glyceraldehyde 3-phosphate. 2-Dehydro-3-deoxy-6-phospho-D-gluconate <=> D-Glyceraldehyde 3-phosphate + Pyruvate (R05605, EC 4.1.2.14). Catalysed by 2-dehydro-3-deoxyphosphogluconate aldolase / (4S)-4-hydroxy-2-oxoglutarate aldolase: ESA_01391.

ADP-LDmanHep biosynthesis, sedoheptulose-7P => ADP-LDmanHep (module M00064, complete in this genome)
1. Sedoheptulose 7-phosphate <=> D-glycero-beta-D-manno-Heptose 7-phosphate (R05645, EC 5.3.1.28). Catalysed by D-sedoheptulose 7-phosphate isomerase: ESA_03120.
2. D-glycero-beta-D-manno-Heptose 7-phosphate <=> D-glycero-beta-D-manno-Heptose 1,7-bisphosphate. ATP + D-glycero-beta-D-manno-Heptose 7-phosphate <=> ADP + D-glycero-beta-D-manno-Heptose 1,7-bisphosphate (R05646, EC 2.7.1.167). Catalysed by D-beta-D-heptose 7-phosphate kinase / D-beta-D-heptose 1-phosphate adenosyltransferase: ESA_00366.
3. D-glycero-beta-D-manno-Heptose 1,7-bisphosphate <=> D-glycero-beta-D-manno-Heptose 1-phosphate. D-glycero-beta-D-manno-Heptose 1,7-bisphosphate + H2O <=> D-glycero-beta-D-manno-Heptose 1-phosphate + Orthophosphate (R05647, EC 3.1.3.82). Catalysed by D-glycero-D-manno-heptose 1,7-bisphosphate phosphatase: ESA_03138.
4. D-glycero-beta-D-manno-Heptose 1-phosphate <=> ADP-D-glycero-beta-D-manno-heptose. ATP + D-glycero-beta-D-manno-Heptose 1-phosphate <=> Diphosphate + ADP-D-glycero-beta-D-manno-heptose (R05644, EC 2.7.7.70). Catalysed by D-beta-D-heptose 7-phosphate kinase / D-beta-D-heptose 1-phosphate adenosyltransferase: ESA_00366.
5. ADP-D-glycero-beta-D-manno-heptose <=> ADP-L-glycero-beta-D-manno-heptose (R05176, EC 5.1.3.20). Catalysed by ADP-L-glycero-D-manno-heptose 6-epimerase: ESA_04109.

NAD biosynthesis, aspartate => quinolinate => NAD (module M00115, complete in this genome)
1. L-Aspartate <=> Iminoaspartate. L-Aspartate + Oxygen <=> Iminoaspartate + Hydrogen peroxide (R00481, EC 1.4.3.16). Catalysed by L-aspartate oxidase: ESA_00684.
2. Iminoaspartate <=> Quinolinate. Quinolinate + 2 H2O + Orthophosphate <=> Iminoaspartate + Glycerone phosphate (R04292, EC 2.5.1.72). Catalysed by quinolinate synthase: ESA_02596.
3. Quinolinate <=> Nicotinate D-ribonucleotide. Nicotinate D-ribonucleotide + Diphosphate + CO2 <=> Quinolinate + 5-Phospho-alpha-D-ribose 1-diphosphate (R03348, EC 2.4.2.19). Catalysed by nicotinate-nucleotide pyrophosphorylase (carboxylating): ESA_03230.
4. Nicotinate D-ribonucleotide <=> Deamino-NAD+. ATP + Nicotinate D-ribonucleotide <=> Diphosphate + Deamino-NAD+ (R03005, EC 2.7.7.1, 2.7.7.18). Catalysed by nicotinate-nucleotide adenylyltransferase: ESA_02689; HTH-type transcriptional regulator, transcriptional repressor of NAD biosynthesis genes: ESA_03362.
5. Deamino-NAD+ <=> NAD+. ATP + Deamino-NAD+ + Ammonia <=> AMP + Diphosphate + NAD+ (R00189, EC 6.3.1.5). Catalysed by NAD+ synthase: ESA_02148.

Pantothenate biosynthesis, valine/L-aspartate => pantothenate (module M00119, complete in this genome)
1. L-Valine <=> 3-Methyl-2-oxobutanoic acid. Reaction R01214 (ESA_03786), as in step 5 of module M00019.
2. 3-Methyl-2-oxobutanoic acid <=> 2-Dehydropantoate. 5,10-Methylenetetrahydrofolate + 3-Methyl-2-oxobutanoic acid + H2O <=> Tetrahydrofolate + 2-Dehydropantoate (R01226, EC 2.1.2.11). Catalysed by 3-methyl-2-oxobutanoate hydroxymethyltransferase: ESA_03200.
3. 2-Dehydropantoate <=> (R)-Pantoate. (R)-Pantoate + NADP+ <=> 2-Dehydropantoate + NADPH + H+ (R02472, EC 1.1.1.169). Catalysed by 2-dehydropantoate 2-reductase: ESA_02877.
4. New starting compound: L-Aspartate <=> beta-Alanine. L-Aspartate <=> beta-Alanine + CO2 (R00489, EC 4.1.1.11). Catalysed by aspartate 1-decarboxylase: ESA_03202.
5. (R)-Pantoate + beta-Alanine <=> Pantothenate. ATP + (R)-Pantoate + beta-Alanine <=> AMP + Diphosphate + Pantothenate (R02473, EC 6.3.2.1). Catalysed by pantoate--beta-alanine ligase: ESA_03201.

Coenzyme A biosynthesis, pantothenate => CoA (module M00120, complete in this genome)
1. Pantothenate <=> D-4'-Phosphopantothenate. ATP + Pantothenate <=> ADP + D-4'-Phosphopantothenate (R03018, EC 2.7.1.33). Catalysed by type I pantothenate kinase: ESA_03704.
2. D-4'-Phosphopantothenate <=> (R)-4'-Phosphopantothenoyl-L-cysteine. CTP + D-4'-Phosphopantothenate + L-Cysteine <=> CMP + Diphosphate + (R)-4'-Phosphopantothenoyl-L-cysteine (R04231, EC 6.3.2.5). Catalysed by phosphopantothenoylcysteine decarboxylase / phosphopantothenate---cysteine ligase: ESA_04093.
3. (R)-4'-Phosphopantothenoyl-L-cysteine <=> Pantetheine 4'-phosphate. (R)-4'-Phosphopantothenoyl-L-cysteine <=> Pantetheine 4'-phosphate + CO2 (R03269, EC 4.1.1.36). Catalysed by phosphopantothenoylcysteine decarboxylase / phosphopantothenate---cysteine ligase: ESA_04093.
4. Pantetheine 4'-phosphate <=> Dephospho-CoA. ATP + Pantetheine 4'-phosphate <=> Diphosphate + Dephospho-CoA (R03035, EC 2.7.7.3). Catalysed by pantetheine-phosphate adenylyltransferase: ESA_04097.
5. Dephospho-CoA <=> CoA. ATP + Dephospho-CoA <=> ADP + CoA (R00130, EC 2.7.1.24). Catalysed by dephospho-CoA kinase: ESA_03235.

Biotin biosynthesis, pimeloyl-ACP/CoA => biotin (module M00123, complete in this genome)
1. Pimeloyl-[acyl-carrier protein] <=> 8-Amino-7-oxononanoate. Pimeloyl-[acyl-carrier protein] + L-Alanine <=> 8-Amino-7-oxononanoate + Acyl-carrier protein + CO2 (R10124, EC 2.3.1.47). Catalysed by 8-amino-7-oxononanoate synthase: ESA_02571.
2. New starting compound: Pimeloyl-CoA <=> 8-Amino-7-oxononanoate. Pimeloyl-CoA + L-Alanine <=> 8-Amino-7-oxononanoate + CoA + CO2 (R03210, EC 2.3.1.47). Catalysed by 8-amino-7-oxononanoate synthase: ESA_02571.
3. 8-Amino-7-oxononanoate <=> 7,8-Diaminononanoate. S-Adenosyl-L-methionine + 8-Amino-7-oxononanoate <=> S-Adenosyl-4-methylthio-2-oxobutanoate + 7,8-Diaminononanoate (R03231, EC 2.6.1.62). Catalysed by adenosylmethionine---8-amino-7-oxononanoate aminotransferase: ESA_02573.
4. 7,8-Diaminononanoate <=> Dethiobiotin. ATP + 7,8-Diaminononanoate + CO2 <=> ADP + Orthophosphate + Dethiobiotin (R03182, EC 6.3.3.3). Catalysed by dethiobiotin synthetase: ESA_01737, ESA_02569.
5. Dethiobiotin <=> Biotin. Dethiobiotin + Sulfur donor + 2 S-Adenosyl-L-methionine + 2 e- + 2 H+ <=> Biotin + 2 L-Methionine + 2 5'-Deoxyadenosine (R01078, EC 2.8.1.6). Catalysed by biotin synthase: ESA_02572.

Galactonate degradation, De Ley-Doudoroff pathway, galactonate => glycerate-3P (module M00552, complete in this genome)
1. D-Galactonate <=> 2-Dehydro-3-deoxy-D-galactonate. D-Galactonate <=> 2-Dehydro-3-deoxy-D-galactonate + H2O (R03033, EC 4.2.1.6). Catalysed by galactonate dehydratase: ESA_03967.
2. 2-Dehydro-3-deoxy-D-galactonate <=> 2-Dehydro-3-deoxy-6-phospho-D-galactonate. ATP + 2-Dehydro-3-deoxy-D-galactonate <=> ADP + 2-Dehydro-3-deoxy-6-phospho-D-galactonate (R03387, EC 2.7.1.58). Catalysed by 2-dehydro-3-deoxygalactonokinase: ESA_03969.
3. 2-Dehydro-3-deoxy-6-phospho-D-galactonate <=> D-Glyceraldehyde 3-phosphate. 2-Dehydro-3-deoxy-6-phospho-D-galactonate <=> Pyruvate + D-Glyceraldehyde 3-phosphate (R01064, EC 4.1.2.21). Catalysed by 2-dehydro-3-deoxyphosphogalactonate aldolase: ESA_03968.
4. D-Glyceraldehyde 3-phosphate <=> 3-Phospho-D-glyceroyl phosphate. Reaction R01061 (ESA_02170, ESA_02983), as in step 6 of module M00001.
5. 3-Phospho-D-glyceroyl phosphate <=> 3-Phospho-D-glycerate. Reaction R01512 (ESA_00409), as in step 7 of module M00001.

Galacturonate degradation, bacteria, galacturonate => pyruvate + glyceraldehyde-3P (module M00631, complete in this genome)
1. D-Galacturonate <=> D-Tagaturonate (R01983, EC 5.3.1.12). Catalysed by glucuronate isomerase: ESA_03503.
2. D-Tagaturonate <=> D-Altronate. D-Altronate + NAD+ <=> D-Tagaturonate + NADH + H+ (R02555, EC 1.1.1.58). Catalysed by tagaturonate reductase: ESA_01824.
3. D-Altronate <=> 2-Dehydro-3-deoxy-D-gluconate. D-Altronate <=> 2-Dehydro-3-deoxy-D-gluconate + H2O (R01540, EC 4.2.1.7). Catalysed by altronate hydrolase: ESA_03502.
4. 2-Dehydro-3-deoxy-D-gluconate <=> 2-Dehydro-3-deoxy-6-phospho-D-gluconate. Reaction R01541 (ESA_04177, ESA_04211), as in step 4 of module M00061.
5. 2-Dehydro-3-deoxy-6-phospho-D-gluconate <=> Pyruvate + D-Glyceraldehyde 3-phosphate. Reaction R05605 (ESA_01391), as in step 5 of module M00061.

Arginine succinyltransferase pathway, arginine => glutamate (module M00879, complete in this genome)
1. L-Arginine <=> N2-Succinyl-L-arginine. Succinyl-CoA + L-Arginine <=> CoA + N2-Succinyl-L-arginine (R00832, EC 2.3.1.109). Catalysed by arginine N-succinyltransferase: ESA_02156.
2. N2-Succinyl-L-arginine <=> N2-Succinyl-L-ornithine. N2-Succinyl-L-arginine + 2 H2O <=> N2-Succinyl-L-ornithine + CO2 + 2 Ammonia (R04189, EC 3.5.3.23). Catalysed by succinylarginine dihydrolase: ESA_02154.
3. N2-Succinyl-L-ornithine <=> N-Succinyl-L-glutamate 5-semialdehyde. N2-Succinyl-L-ornithine + 2-Oxoglutarate <=> N-Succinyl-L-glutamate 5-semialdehyde + L-Glutamate (R04217, EC 2.6.1.81). Catalysed by succinylornithine aminotransferase: ESA_02157.
4. N-Succinyl-L-glutamate 5-semialdehyde <=> N-Succinyl-L-glutamate. N-Succinyl-L-glutamate 5-semialdehyde + NAD+ + H2O <=> N-Succinyl-L-glutamate + NADH + H+ (R05049, EC 1.2.1.71). Catalysed by succinylglutamic semialdehyde dehydrogenase: ESA_02155.
5. N-Succinyl-L-glutamate <=> L-Glutamate. N-Succinyl-L-glutamate + H2O <=> L-Glutamate + Succinate (R00411, EC 3.5.1.96). Catalysed by succinylglutamate desuccinylase: ESA_02153.

Molybdenum cofactor biosynthesis, GTP => molybdenum cofactor (module M00880, complete in this genome)
1. GTP <=> (8S)-3',8-Cyclo-7,8-dihydroguanosine 5'-triphosphate. GTP + S-Adenosyl-L-methionine + Reduced acceptor <=> (8S)-3',8-Cyclo-7,8-dihydroguanosine 5'-triphosphate + 5'-Deoxyadenosine + L-Methionine + Acceptor (R09394, EC 4.1.99.22). Catalysed by GTP 3',8-cyclase: ESA_02563.
2. (8S)-3',8-Cyclo-7,8-dihydroguanosine 5'-triphosphate <=> Precursor Z. (8S)-3',8-Cyclo-7,8-dihydroguanosine 5'-triphosphate + H2O <=> Precursor Z + Diphosphate (R11372, EC 4.6.1.17). Catalysed by cyclic pyranopterin monophosphate synthase: ESA_02561.
3. Precursor Z <=> Molybdopterin. Precursor Z + 2 Thiocarboxy-[sulfur-carrier protein] <=> Molybdopterin + 2 Sulfur-carrier protein (R09395, EC 2.8.1.12). Catalysed by molybdopterin synthase catalytic subunit: ESA_02559.
4. Molybdopterin <=> Adenylated molybdopterin. ATP + Molybdopterin <=> Diphosphate + Adenylated molybdopterin (R09726, EC 2.7.7.75). Catalysed by molybdopterin adenylyltransferase: ESA_02562; molybdopterin adenylyltransferase: ESA_03329.
5. Adenylated molybdopterin <=> Molybdoenzyme molybdenum cofactor. Adenylated molybdopterin + Molybdate <=> Molybdoenzyme molybdenum cofactor + AMP + H2O (R09735, EC 2.10.1.1). Catalysed by molybdopterin molybdotransferase: ESA_02509.

Pyrimidine degradation, uracil => 3-hydroxypropanoate (module M00939, complete in this genome)
1. Uracil <=> (Z)-3-Ureidoacrylate peracid. Uracil + Reduced FMN + Oxygen <=> (Z)-3-Ureidoacrylate peracid + FMN (R09936, EC 1.14.99.46). Catalysed by pyrimidine oxygenase: ESA_02361; flavin reductase: ESA_02367.
2. (Z)-3-Ureidoacrylate peracid <=> (Z)-3-Peroxyaminoacrylate. (Z)-3-Ureidoacrylate peracid + H2O <=> (Z)-3-Peroxyaminoacrylate + Carbamate (R09947, EC 3.5.1.110). Catalysed by ureidoacrylate peracid hydrolase: ESA_02363.
3. (Z)-3-Peroxyaminoacrylate <=> Aminoacrylate (R09982). Catalysed by aminoacrylate peracid reductase: ESA_02364.
4. Aminoacrylate <=> 3-Oxopropanoate. Aminoacrylate + H2O <=> 3-Oxopropanoate + Ammonia (R09983, EC 3.5.1.-). Catalysed by aminoacrylate hydrolase: ESA_02365.
5. 3-Oxopropanoate <=> 3-Hydroxypropanoate. 3-Hydroxypropanoate + NADP+ <=> 3-Oxopropanoate + NADPH + H+ (R09289, EC 1.1.1.-). Catalysed by 3-hydroxypropanoate dehydrogenase: ESA_02366; 3-hydroxy acid dehydrogenase / malonic semialdehyde reductase: ESA_01758.

Adenine ribonucleotide biosynthesis, IMP => ADP,ATP (module M00049, complete in this genome)
1. IMP <=> N6-(1,2-Dicarboxyethyl)-AMP. GTP + IMP + L-Aspartate <=> GDP + Orthophosphate + N6-(1,2-Dicarboxyethyl)-AMP (R01135, EC 6.3.4.4). Catalysed by adenylosuccinate synthase: ESA_00187.
2. N6-(1,2-Dicarboxyethyl)-AMP <=> AMP. N6-(1,2-Dicarboxyethyl)-AMP <=> Fumarate + AMP (R01083, EC 4.3.2.2). Catalysed by adenylosuccinate lyase: ESA_02215.
3. AMP <=> ADP. ATP + AMP <=> 2 ADP (R00127, EC 2.7.4.3). Catalysed by adenylate kinase: ESA_02792.
4. ADP <=> ATP. ATP + NDP <=> ADP + Nucleoside triphosphate (R00331, EC 2.7.4.6). Catalysed by nucleoside-diphosphate kinase: ESA_00739.

Polyamine biosynthesis, arginine => agmatine => putrescine => spermidine (module M00133, complete in this genome)
1. L-Arginine <=> Agmatine. L-Arginine <=> Agmatine + CO2 (R00566, EC 4.1.1.19). Catalysed by arginine decarboxylase: ESA_00402.
2. Agmatine <=> Putrescine. Agmatine + H2O <=> Putrescine + Urea (R01157, EC 3.5.3.11). Catalysed by agmatinase: ESA_00403.
3. New starting compound: S-Adenosyl-L-methionine <=> S-Adenosylmethioninamine. Reaction R00178 (ESA_03213), as in step 2 of module M00034.
4. S-Adenosylmethioninamine + Putrescine <=> Spermidine. Reaction R01920 (ESA_03212), as in step 3 of module M00034.

CMP-KDO biosynthesis, ribulose-5P => CMP-KDO (module M00063, complete in this genome)
1. D-Ribulose 5-phosphate <=> D-Arabinose 5-phosphate. D-Arabinose 5-phosphate <=> D-Ribulose 5-phosphate (R01530, EC 5.3.1.13). Catalysed by arabinose-5-phosphate isomerase: ESA_03590.
2. D-Arabinose 5-phosphate <=> 3-Deoxy-D-manno-octulosonate 8-phosphate. 3-Deoxy-D-manno-octulosonate 8-phosphate + Orthophosphate <=> Phosphoenolpyruvate + D-Arabinose 5-phosphate + H2O (R03254, EC 2.5.1.55). Catalysed by 2-dehydro-3-deoxyphosphooctonate aldolase (KDO 8-P synthase): ESA_01502.
3. 3-Deoxy-D-manno-octulosonate 8-phosphate <=> 3-Deoxy-D-manno-octulosonate. 3-Deoxy-D-manno-octulosonate 8-phosphate + H2O <=> 3-Deoxy-D-manno-octulosonate + Orthophosphate (R03350, EC 3.1.3.45). Catalysed by 3-deoxy-D-manno-octulosonate 8-phosphate phosphatase (KDO 8-P phosphatase): ESA_03591.
4. 3-Deoxy-D-manno-octulosonate <=> CMP-3-deoxy-D-manno-octulosonate. CTP + 3-Deoxy-D-manno-octulosonate <=> Diphosphate + CMP-3-deoxy-D-manno-octulosonate (R03351, EC 2.7.7.38). Catalysed by 3-deoxy-manno-octulosonate cytidylyltransferase (CMP-KDO synthetase): ESA_02426.

Assimilatory sulfate reduction, sulfate => H2S (module M00176, complete in this genome)
1. Sulfate <=> Adenylyl sulfate. ATP + Sulfate <=> Diphosphate + Adenylyl sulfate (R00529, EC 2.7.7.4). Catalysed by sulfate adenylyltransferase subunit 1: ESA_00540; sulfate adenylyltransferase subunit 2: ESA_00539.
2. Adenylyl sulfate <=> 3'-Phosphoadenylyl sulfate. ATP + Adenylyl sulfate <=> ADP + 3'-Phosphoadenylyl sulfate (R00509, EC 2.7.1.25). Catalysed by adenylylsulfate kinase: ESA_00541.
3. 3'-Phosphoadenylyl sulfate <=> Sulfite. Thioredoxin + 3'-Phosphoadenylyl sulfate <=> Thioredoxin disulfide + Sulfite + Adenosine 3',5'-bisphosphate (R02021, EC 1.8.4.8). Catalysed by phosphoadenosine phosphosulfate reductase: ESA_00536.
4. Sulfite <=> Hydrogen sulfide. Hydrogen sulfide + 3 NADP+ + 3 H2O <=> Sulfite + 3 NADPH + 3 H+ (R00858, EC 1.8.1.2). Catalysed by sulfite reductase (NADPH) flavoprotein alpha-component: ESA_00533; sulfite reductase (NADPH) hemoprotein beta-component: ESA_00535.

Glycine cleavage system (module M00621, complete in this genome)
1. Glycine + Lipoylprotein <=> [Protein]-S8-aminomethyldihydrolipoyllysine + CO2 (R03425, EC 1.4.4.2). Catalysed by glycine cleavage system P protein (glycine dehydrogenase): ESA_00426.
2. [Protein]-S8-aminomethyldihydrolipoyllysine + Tetrahydrofolate <=> Dihydrolipoylprotein + 5,10-Methylenetetrahydrofolate + Ammonia (R04125, EC 2.1.2.10). Catalysed by glycine cleavage system T protein (aminomethyltransferase): ESA_00424.
3. Dihydrolipoylprotein <=> Lipoylprotein. Dihydrolipoylprotein + NAD+ <=> Lipoylprotein + NADH + H+ (R03815, EC 1.8.1.4). Catalysed by dihydrolipoyl dehydrogenase: ESA_03220.
4. From the substrate of step 2: Glycine + Tetrahydrofolate <=> Ammonia + 5,10-Methylenetetrahydrofolate. Glycine + Tetrahydrofolate + NAD+ <=> 5,10-Methylenetetrahydrofolate + Ammonia + CO2 + NADH + H+ (R01221, EC 1.4.1.27). Catalysed by glycine cleavage system P protein (glycine dehydrogenase): ESA_00426; dihydrolipoyl dehydrogenase: ESA_03220; glycine cleavage system T protein (aminomethyltransferase): ESA_00424; glycine cleavage system H protein: ESA_00425.

Galactose degradation, Leloir pathway, galactose => alpha-D-glucose-1P (module M00632, complete in this genome)
1. D-Galactose <=> alpha-D-Galactose (R10619, EC 5.1.3.3). Catalysed by aldose 1-epimerase: ESA_02589, ESA_04055.
2. alpha-D-Galactose <=> alpha-D-Galactose 1-phosphate. ATP + alpha-D-Galactose <=> ADP + alpha-D-Galactose 1-phosphate (R01092, EC 2.7.1.6). Catalysed by galactokinase: ESA_02588.
3. alpha-D-Galactose 1-phosphate + UDP-glucose <=> UDP-alpha-D-galactose + D-Glucose 1-phosphate. UDP-glucose + alpha-D-Galactose 1-phosphate <=> D-Glucose 1-phosphate + UDP-alpha-D-galactose (R00955, EC 2.7.7.12). Catalysed by UDPglucose--hexose-1-phosphate uridylyltransferase: ESA_02587.
4. UDP-alpha-D-galactose <=> UDP-glucose. UDP-glucose <=> UDP-alpha-D-galactose (R00291, EC 5.1.3.2). Catalysed by UDP-glucose 4-epimerase: ESA_02586.

Leucine biosynthesis, 2-oxoisovalerate => 2-oxoisocaproate (module M00432, complete in this genome)
1. 3-Methyl-2-oxobutanoic acid + Acetyl-CoA <=> alpha-Isopropylmalate. alpha-Isopropylmalate + CoA <=> Acetyl-CoA + 3-Methyl-2-oxobutanoic acid + H2O (R01213, EC 2.3.3.13). Catalysed by 2-isopropylmalate synthase: ESA_03264.
2. alpha-Isopropylmalate => (2R,3S)-3-Isopropylmalate. alpha-Isopropylmalate <=> 2-Isopropylmaleate + H2O (R03968, EC 4.2.1.33). Catalysed by 3-isopropylmalate/(R)-2-methylmalate dehydratase large subunit: ESA_03266; 3-isopropylmalate/(R)-2-methylmalate dehydratase small subunit: ESA_03267. Then: (2R,3S)-3-Isopropylmalate <=> 2-Isopropylmaleate + H2O (R04001, EC 4.2.1.33). Catalysed by 3-isopropylmalate/(R)-2-methylmalate dehydratase large subunit: ESA_03266; 3-isopropylmalate/(R)-2-methylmalate dehydratase small subunit: ESA_03267.
3. (2R,3S)-3-Isopropylmalate <=> 4-Methyl-2-oxopentanoate. (2R,3S)-3-Isopropylmalate + NAD+ <=> (2S)-2-Isopropyl-3-oxosuccinate + NADH + H+ (R04426, EC 1.1.1.85). Catalysed by 3-isopropylmalate dehydrogenase: ESA_03265. Then: 4-Methyl-2-oxopentanoate + CO2 <=> (2S)-2-Isopropyl-3-oxosuccinate (R01652). Non-enzymatic.

Fatty acid biosynthesis, initiation (module M00082, complete in this genome)
1. Acetyl-CoA <=> Malonyl-CoA. ATP + Acetyl-CoA + HCO3- <=> ADP + Orthophosphate + Malonyl-CoA (R00742, EC 6.4.1.2). Catalysed by acetyl-CoA carboxylase, biotin carboxylase subunit: ESA_03645; acetyl-CoA carboxylase carboxyl transferase subunit alpha: ESA_03156; acetyl-CoA carboxylase carboxyl transferase subunit beta: ESA_00900; acetyl-CoA carboxylase biotin carboxyl carrier protein: ESA_03644.
2. Malonyl-CoA <=> Malonyl-[acyl-carrier protein]. Malonyl-CoA + Acyl-carrier protein <=> CoA + Malonyl-[acyl-carrier protein] (R01626, EC 2.3.1.39). Catalysed by [acyl-carrier-protein] S-malonyltransferase: ESA_02253.
3. From the substrate of step 1: Acetyl-CoA <=> Acetyl-[acyl-carrier protein]. Reaction R01624. No gene is listed for this step.
4. Acetyl-[acyl-carrier protein] + Malonyl-[acyl-carrier protein] <=> Acetoacetyl-[acp]. Reaction R04355 (ESA_00893, ESA_02249), as in step 1 of module M00083.
* Alternative to steps 3-4: Acetyl-CoA + Malonyl-[acyl-carrier protein] <=> Acetoacetyl-[acp]. Acetyl-CoA + Malonyl-[acyl-carrier protein] <=> Acetoacetyl-[acp] + CoA + CO2 (R10707, EC 2.3.1.180). Catalysed by 3-oxoacyl-[acyl-carrier-protein] synthase III: ESA_01443, ESA_02254.

Pyruvate oxidation, pyruvate => acetyl-CoA (module M00307, complete in this genome)
1. Pyruvate + Thiamin diphosphate => 2-(alpha-Hydroxyethyl)thiamine diphosphate. Pyruvate + Thiamin diphosphate <=> 2-(alpha-Hydroxyethyl)thiamine diphosphate + CO2 (R00014, EC 1.2.4.1, 2.2.1.6). Catalysed by pyruvate dehydrogenase E1 component: ESA_03223; acetolactate synthase I/II/III large subunit: ESA_00861, ESA_03261, ESA_03788; acetolactate synthase I/III small subunit: ESA_03260; acetolactate synthase II small subunit: ESA_03787.
2. 2-(alpha-Hydroxyethyl)thiamine diphosphate + Enzyme N6-(lipoyl)lysine <=> [Dihydrolipoyllysine-residue acetyltransferase] S-acetyldihydrolipoyllysine + Thiamin diphosphate (R03270, EC 1.2.4.1). Catalysed by pyruvate dehydrogenase E1 component: ESA_03223.
3. [Dihydrolipoyllysine-residue acetyltransferase] S-acetyldihydrolipoyllysine => Acetyl-CoA + Enzyme N6-(dihydrolipoyl)lysine. Acetyl-CoA + Enzyme N6-(dihydrolipoyl)lysine <=> CoA + [Dihydrolipoyllysine-residue acetyltransferase] S-acetyldihydrolipoyllysine (R02569, EC 2.3.1.12). Catalysed by pyruvate dehydrogenase E2 component (dihydrolipoyllysine-residue acetyltransferase): ESA_03222.
* Alternative to steps 1-3: Pyruvate <=> Acetyl-CoA. Pyruvate + CoA + NAD+ <=> Acetyl-CoA + CO2 + NADH + H+ (R00209, EC 1.2.1.104). Catalysed by pyruvate dehydrogenase E1 component: ESA_03223; dihydrolipoyl dehydrogenase: ESA_03220; pyruvate dehydrogenase E2 component (dihydrolipoyllysine-residue acetyltransferase): ESA_03222. Alternatively: 2 Reduced ferredoxin + Acetyl-CoA + CO2 + 2 H+ <=> 2 Oxidized ferredoxin + Pyruvate + CoA (R01196, EC 1.2.7.1). Catalysed by pyruvate-ferredoxin/flavodoxin oxidoreductase: ESA_01684. Alternatively: Pyruvate + CoA + Oxidized flavodoxin <=> Acetyl-CoA + CO2 + Reduced flavodoxin (R10866, EC 1.2.8.1). Catalysed by pyruvate-ferredoxin/flavodoxin oxidoreductase: ESA_01684.
4. Enzyme N6-(dihydrolipoyl)lysine <=> Enzyme N6-(lipoyl)lysine. Reaction R07618 (ESA_03220), as in step 6 of module M00009.

Lipoic acid biosynthesis, plants and bacteria, octanoyl-ACP => dihydrolipoyl-E2/H (module M00881, complete in this genome)
1. Octanoyl-[acp] <=> [Lipoyl-carrier protein E2]-N6-octanoyl-L-lysine. Octanoyl-[acp] + Lipoyl-carrier protein E2 <=> [Lipoyl-carrier protein E2]-N6-octanoyl-L-lysine + Acyl-carrier protein (R12427, EC 2.3.1.181). Catalysed by lipoyl(octanoyl) transferase: ESA_02697.
2. [Lipoyl-carrier protein E2]-N6-octanoyl-L-lysine <=> Enzyme N6-(dihydrolipoyl)lysine. [Lipoyl-carrier protein E2]-N6-octanoyl-L-lysine + [Fe-S] cluster scaffold protein carrying a [4Fe-4S]2+ cluster + 2 S-Adenosyl-L-methionine + 2 Reduced [2Fe-2S] ferredoxin + 8 H+ <=> Enzyme N6-(dihydrolipoyl)lysine + [Fe-S] cluster scaffold protein + 2 Hydrogen sulfide + 4 Fe2+ + 2 L-Methionine + 2 5'-Deoxyadenosine + 2 Oxidized [2Fe-2S] ferredoxin (R12423, EC 2.8.1.8). Catalysed by lipoyl synthase: ESA_02700.
3. From the substrate of step 1: Octanoyl-[acp] <=> [Glycine cleavage system H]-N6-octanoyl-L-lysine. Octanoyl-[acp] + Glycine cleavage system H <=> [Glycine cleavage system H]-N6-octanoyl-L-lysine + Acyl-carrier protein (R12428, EC 2.3.1.181). Catalysed by lipoyl(octanoyl) transferase: ESA_02697.
4. [Glycine cleavage system H]-N6-octanoyl-L-lysine <=> Dihydrolipoylprotein. [Glycine cleavage system H]-N6-octanoyl-L-lysine + [Fe-S] cluster scaffold protein carrying a [4Fe-4S]2+ cluster + 2 S-Adenosyl-L-methionine + 2 Reduced [2Fe-2S] ferredoxin + 8 H+ <=> Dihydrolipoylprotein + [Fe-S] cluster scaffold protein + 2 Hydrogen sulfide + 4 Fe2+ + 2 L-Methionine + 2 5'-Deoxyadenosine + 2 Oxidized [2Fe-2S] ferredoxin (R12424, EC 2.8.1.8). Catalysed by lipoyl synthase: ESA_02700.

Guanine ribonucleotide degradation, GMP => Urate (module M00959, complete in this genome)
1. GMP <=> Guanosine. GMP + H2O <=> Guanosine + Orthophosphate (R01227, EC 3.1.3.5, 3.1.3.-). Catalysed by 5'-nucleotidase: ESA_02664; 5'/3'-nucleotidase: ESA_00547; 5'-nucleotidase / UDP-sugar diphosphatase: ESA_02784; GMP/IMP 5'-nucleotidase: ESA_04342.
2. Guanosine <=> Guanine. Guanosine + Orthophosphate <=> Guanine + alpha-D-Ribose 1-phosphate (R02147, EC 2.4.2.1). Catalysed by purine-nucleoside phosphorylase: ESA_03367; purine-nucleoside/S-methyl-5'-thioadenosine phosphorylase / adenosine deaminase: ESA_00661; purine/pyrimidine-nucleoside phosphorylase: ESA_02910.
3. Guanine <=> Xanthine. Guanine + H2O <=> Xanthine + Ammonia (R01676, EC 3.5.4.3). Catalysed by guanine deaminase: ESA_pESA3p05529.
4. Xanthine <=> Urate. Reaction R02103 (ESA_04146, ESA_04145, ESA_04143), as in step 7 of module M00958.

UDP-GlcNAc biosynthesis, prokaryotes, Fru-6P => UDP-GlcNAc (module M00909, complete in this genome)
1. D-Fructose 6-phosphate <=> D-Glucosamine 6-phosphate. L-Glutamine + D-Fructose 6-phosphate <=> L-Glutamate + D-Glucosamine 6-phosphate (R00768, EC 2.6.1.16). Catalysed by glutamine---fructose-6-phosphate transaminase (isomerizing): ESA_04001.
2. D-Glucosamine 6-phosphate <=> alpha-D-Glucosamine 1-phosphate. alpha-D-Glucosamine 1-phosphate <=> D-Glucosamine 6-phosphate (R02060, EC 5.4.2.10). Catalysed by phosphoglucosamine mutase: ESA_03567.
